One subsystem of EMBL GEMs Phocaeicola abscessus CCUG 55929, a genome-scale metabolic model of Phocaeicola abscessus CCUG 55929: 3 reactions and 2 genes.
The model file names no subsystems; reactions are grouped by the subsystem or pathway that their identifiers have in BiGG, VMH, KEGG or MetaCyc, so a group may be only a fragment of its pathway.

1. 2-oxoglutarate synthase (rev), EC 1.2.7.3
   2-Oxoglutarate + CoA + H+ + Oxidized ferredoxin => CO2 + Succinyl-CoA + Reduced ferredoxin  (cytosol)

2. Pyruvate carboxylase, EC 6.4.1.1
   ATP + Bicarbonate + Pyruvate => ADP + H+ + Oxaloacetate + Phosphate  (cytosol)
   Genes: BN102_RS04245 [WP_019207847_1]

3. Pyruvate dehydrogenase (dihydrolipoamide dehydrogenase) reversible, EC 1.8.1.4
   NAD+ + Dihydrolipoamide => H+ + NADH + Lipoamide  (cytosol)
   Genes: lpdA [WP_036787115_1]

Subsystem: TCA cycle